NT5008 (franciscozorrilla/melanie_screen_GEMs): genome-scale metabolic model of an organism or community that the file does not name
File NT5008.xml in the GitHub repository franciscozorrilla/melanie_screen_GEMs.
Description: This model was built with CarveMe version 1.4.1

The model has 1525 reactions, 1063 metabolites and 678 genes. Metabolites by compartment: cytosol 734, extracellular space 169, periplasm 160.
The model file names no subsystems; reactions are grouped by the subsystem or pathway that their identifiers have in BiGG, VMH, KEGG or MetaCyc, so a group may be only a fragment of its pathway.

Subsystems (reactions, genes):
- Exchange and demand reactions: 171, 0
- Transport, Inner Membrane: 126, 78
- Transport: 116, 135
- Glycerophospholipid metabolism: 115, 13
- Nucleotide Salvage Pathway: 106, 54
- Cell Envelope Biosynthesis: 106, 39
- Cofactor and Prosthetic Group Biosynthesis: 105, 61
- Alternate Carbon Metabolism: 95, 77
- Transport, Outer Membrane Porin: 51, 0
- Transport, extracellular: 36, 19
- Inorganic Ion Transport and Metabolism: 32, 30
- Arginine and proline metabolism: 28, 22
- Purine and Pyrimidine Biosynthesis: 23, 24
- Glycolysis / Gluconeogenesis: 18, 24
- Tyrosine, Tryptophan, and Phenylalanine Metabolism: 16, 19
- Membrane Lipid Metabolism: 15, 11
- Valine, leucine, and isoleucine metabolism: 15, 13
- Reactions with no subsystem: 15, 13
- Lipopolysaccharide Biosynthesis / Recycling: 15, 5
- Methionine Metabolism: 14, 12
- Fatty acid synthesis: 13, 6
- Folate Metabolism: 12, 8
- Threonine and Lysine Metabolism: 12, 16
- Cysteine Metabolism: 11, 10
- Murein Recycling: 10, 7
- Pyruvate metabolism: 10, 14
- Citric Acid Cycle: 10, 11
- Histidine metabolism: 10, 13
- Oxidative Phosphorylation: 8, 10
- Pentose phosphate pathway: 8, 7
- Energy Metabolism: 8, 7
- Transport, Outer Membrane: 7, 0
- Alanine and Aspartate Metabolism: 7, 10
- Amino Acid Metabolism: 7, 6
- Fatty Acid Metabolism: 7, 0
- Phosphate and sulfur: 7, 1
- Glycine and Serine Metabolism: 7, 9
- Murein Biosynthesis: 7, 3
- Aromatic Compound degradation: 6, 5
- Carbohydrates and related molecules: 6, 3
- Nitrogen metabolism: 6, 5
- Nucleotides and nucleic acids: 5, 2
- Aromatic Compounds Degradation, B Ketoadipate pathway: 5, 2
- Methylglyoxal Metabolism: 5, 5
- Glutamate metabolism: 5, 10
- NAD Metabolism: 5, 4
- 4 hydroxyphenylacetate catabolism: 4, 1
- Nucleotide Metabolism: 4, 4
- Nucleotides: 4, 2
- Xylan Metabolism: 4, 2
- Anaplerotic Reactions: 4, 2
- Amino acids and related molecules: 4, 2
- Tyrosine metabolism: 3, 1
- ATP-driven transport: 3, 7
- Butanoate metabolism: 3, 1
- Vitamins and Cofactor Biosynthesis: 3, 3
- Pyrimidine metabolism: 3, 2
- Fatty acid activation: 3, 1
- Glycine, serine, alanine, and threonine metabolism: 3, 3
- Central Metabolism: 3, 3
- PHAs Metabolism: 2, 0
- Glycerolipid metabolism: 2, 3
- Tryptophan metabolism: 2, 4
- Starch and sucrose metabolism: 2, 3
- Other Amino Acid Metabolism: 2, 1
- Folate biosynthesis: 2, 0
- Polyprenyl Metabolism: 2, 1
- Glucan Metabolism: 2, 3
- Glyoxylate Metabolism: 2, 2
- Nitrite metabolism: 2, 2
- Laminarine Metabolism: 2, 3
- Biomass and maintenance functions: 2, 3
- Sulfur metabolism: 2, 1
- Pyruvate Met: 1, 1
- IMP Biosynthesis: 1, 1
- 1 2 Propanediol Catabolism: 1, 1
- beta-Alanine metabolism: 1, 0
- Glycine, serine and threonine metabolism: 1, 0
- Cellulose Metabolism: 1, 0
- Alternate Carbon and Nitrogen source, Amines and Polyamines Metabolism: 1, 1
- Fatty Acid Degradation: 1, 1
- Methane metabolism: 1, 1
- Membrane bioenergetics: 1, 0
- Galactose metabolism: 1, 1
- Glyoxylate and dicarboxylate metabolism: 1, 0
- Hydrogen production: 1, 1
- Lipids: 1, 5
- Fatty acid elongation: 1, 4
- Photosynthesis: 1, 2
- Nicotinate and nicotinamide metabolism: 1, 1
- Nitrate Reduction Pathway: 1, 0
- ORN transport: 1, 2
- TCA cycle: 1, 2
- Respiration: 1, 1
- Vitamin B6 metabolism: 1, 1
- Raffinose Metabolism: 1, 1
- Fructose and mannose metabolism: 1, 0
- Secondary transporters: 1, 1
- Cofactor Metabolism: 1, 1
- SUCC transport: 1, 1
- Cofactor and Prosthetic Group Metabolism: 1, 3
- Aminosugar metabolism: 1, 1

Biomass reaction Biomass reaction: 0.000215957 10-Formyltetrahydrofolate + 0.497466 L-Alanine + 0.000215957 S-Adenosyl-L-methionine + 0.286451 L-Arginine + 0.233442 L-Asparagine + 0.233442 L-Aspartate + 52.4155 ATP + 0.00504062 Calcium + 0.00504062 Chloride + 0.000557809 Coenzyme A + 9.68419e-05 Co2+ + 0.129292 CTP + 0.000686609 Cu2+ + 0.0886878 L-Cysteine + 0.0253397 DATP + 0.0261638 DCTP + 0.0261638 DGTP + 0.0253397 DTTP + 0.000215957 Flavin adenine dinucleotide oxidized + 0.00650293 Fe2+ + 0.00756142 Fe3+ + 0.254849 L-Glutamine + 0.254849 L-Glutamate + 0.59329 Glycine + 0.208303 GTP + 47.0666 H2O + 0.0917461 L-Histidine + 0.281354 L-Isoleucine + 0.189029 Potassium + 0.436303 L-Leucine + 0.332324 L-Lysine + 0.148832 L-Methionine + 0.00840103 Magnesium + 0.000215957 5,10-Methylenetetrahydrofolate + 0.000669178 Mn2+ + 9.68419e-05 Menaquinol 8 + 0.00177318 Nicotinamide adenine dinucleotide + 0.000432883 Nicotinamide adenine dinucleotide phosphate + 0.179414 L-Phenylalanine + 0.214074 L-Proline + 0.000215957 Pyridoxal 5'-phosphate + 0.000215957 Riboflavin + 0.208977 L-Serine + 0.004201 Sulfate + 0.000215957 5,6,7,8-Tetrahydrofolate + 0.000215957 Thiamine diphosphate + 0.245675 L-Threonine + 0.0550478 L-Tryptophan + 0.133541 L-Tyrosine + 0.0968419 Undecaprenyl-diphospho-N-acetylmuramoyl-(N-acetylglucosamine)-L-ala-D-glu-meso-2,6-diaminopimeloyl-D-ala-D-ala + 0.139553 UTP + 0.409798 L-Valine + 0.000330231 Zinc => 52.2462 ADP + 52.2462 H+ + 52.242 Phosphate + 0.749462 Diphosphate